CG (cumbof/muODE): ethanol degradation II
Organism: an organism or community that the file does not name
44 reactions and 11 genes.

reaction | equation | compartment | EC | gene rule | PMID
rxn00196_c0: 2,5-dioxopentanoate:NADP+ 5-oxidoreductase | H2O + NADP + 2,5-Dioxopentanoate <=> 2 H+ + NADPH + 2-Oxoglutarate | cytosol | 1.2.1.3 | CP102272_1_22 or CP102272_1_2218 or CP102272_1_873 | -
rxn00543_c0: Ethanol:NAD+ oxidoreductase | NAD + Ethanol <=> H+ + NADH + Acetaldehyde | cytosol | 1.1.1.1 | CP102272_1_1549 or CP102272_1_1612 or CP102272_1_1655 or CP102272_1_22 or CP102272_1_2218 or CP102272_1_3946 or CP102272_1_874 | -
rxn00506_c0: Acetaldehyde:NAD+ oxidoreductase | H2O + NAD + Acetaldehyde => 2 H+ + NADH + Acetate | cytosol | 1.2.1.3 | CP102272_1_22 or CP102272_1_2218 or CP102272_1_873 | -
rxn00175_c0: Acetate:CoA ligase (AMP-forming) | ATP + CoA + Acetate => PPi + H+ + AMP + Acetyl-CoA | cytosol | 6.2.1.1 | - | -
rxn00226_c0: ATP:acetate adenylyltransferase | ATP + Acetate => PPi + Acetyl adenylate | cytosol | 6.2.1.1 | - | -
rxn00176_c0: acetyl adenylate:CoA acetyltransferase | CoA + Acetyl adenylate => H+ + AMP + Acetyl-CoA | cytosol | 6.2.1.1 | - | -
rxn00653_c0: 3-aminopropanal:NAD+ oxidoreductase | 2 H+ + NADH + beta-Alanine <=> H2O + NAD + 3-Aminopropanal | cytosol | 1.2.1.3 | CP102272_1_22 or CP102272_1_2218 or CP102272_1_873 | -
rxn00763_c0: Glycerol:NAD+ oxidoreductase | NAD + Glycerol <=> H+ + NADH + D-Glyceraldehyde | cytosol | 1.1.1.1 | CP102272_1_1549 or CP102272_1_1612 or CP102272_1_1655 or CP102272_1_1776 or CP102272_1_22 or CP102272_1_2218 or CP102272_1_3946 or CP102272_1_4825 or CP102272_1_556 or CP102272_1_874 | -
rxn01286_c0: D-Glyceraldehyde:NAD+ oxidoreductase | H2O + NAD + D-Glyceraldehyde => 2 H+ + NADH + Glycerate | cytosol | 1.2.1.3 | CP102272_1_22 or CP102272_1_2218 or CP102272_1_873 | -
rxn01459_c0: 4-Aminobutyraldehyde:NAD+ oxidoreductase | H2O + NADP + 4-Aminobutanal => 2 H+ + NADPH + GABA | cytosol | 1.2.1.3 | CP102272_1_22 or CP102272_1_2218 or CP102272_1_873 | -
rxn01530_c0: Retinol:NAD+ oxidoreductase | NAD + Retinol <=> H+ + NADH + Retinal | cytosol | 1.1.1.1 | CP102272_1_1549 or CP102272_1_1612 or CP102272_1_1655 or CP102272_1_22 or CP102272_1_2218 or CP102272_1_3946 or CP102272_1_874 | -
rxn01608_c0: (R)-Mevalonate:NAD+ oxidoreductase | NADH + Mevaldate => NAD + Mevalonic acid | cytosol | 1.1.1.1 | CP102272_1_1549 or CP102272_1_1612 or CP102272_1_1655 or CP102272_1_22 or CP102272_1_2218 or CP102272_1_3946 or CP102272_1_874 | -
rxn01710_c0: Propane-1,3-diol:NAD+ 1-oxidoreductase | H+ + NADH + Propanal <=> NAD + Optal | cytosol | 1.1.1.1 | CP102272_1_1549 or CP102272_1_1612 or CP102272_1_1655 or CP102272_1_22 or CP102272_1_2218 or CP102272_1_3946 or CP102272_1_874 | -
rxn01851_c0: 4-aminobutanal:NAD+ 1-oxidoreductase | H2O + NAD + 4-Aminobutanal => 2 H+ + NADH + GABA | cytosol | 1.2.1.3 | CP102272_1_22 or CP102272_1_2218 or CP102272_1_873 | -
rxn01902_c0: Phenylethylalcohol:NAD+ oxidoreductase | NAD + 2-phenylethanol <=> H+ + NADH + alpha-Tolualdehyde | cytosol | 1.1.1.1 | CP102272_1_1549 or CP102272_1_1612 or CP102272_1_1655 or CP102272_1_22 or CP102272_1_2218 or CP102272_1_3946 or CP102272_1_874 | -
rxn01937_c0: Indole-3-acetaldehyde:NAD+ oxidoreductase | H2O + NAD + Indoleacetaldehyde <=> 2 H+ + NADH + Indoleacetate | cytosol | 1.2.1.3 | CP102272_1_22 or CP102272_1_2218 or CP102272_1_873 | -
rxn02106_c0: 2-Propyn-1-al:NAD+ oxidoreductase | H2O + NAD + 2-Propyn-1-al <=> 2 H+ + NADH + Propynoate | cytosol | 1.2.1.3 | CP102272_1_22 or CP102272_1_2218 or CP102272_1_873 | -
rxn02122_c0: D-Glucuronolactone:NAD+ oxidoreductase | 2 H2O + NAD + Glucurone => 3 H+ + NADH + D-Glucarate | cytosol | 1.2.1.3 | CP102272_1_22 or CP102272_1_2218 or CP102272_1_873 | -
rxn02350_c0: 4-Trimethylammoniobutanal:NAD+ 1-oxidoreductase | H2O + NAD + 4-Trimethylammoniobutanal <=> 2 H+ + NADH + gamma-butyrobetaine | cytosol | 1.2.1.3 | CP102272_1_22 or CP102272_1_2218 or CP102272_1_873 | -
rxn02364_c0: 3,4-Dihydroxyphenylacetaldehyde:NAD+ oxidoreductase | H2O + NAD + Protocatechuatealdehyde <=> 2 H+ + NADH + Homoprotocatechuate | cytosol | 1.2.1.3 | CP102272_1_22 or CP102272_1_2218 or CP102272_1_873 | -
rxn02729_c0: (S)-Methylmalonate semialdehyde:NAD+ oxidoreductase | H2O + NAD + 3-Oxo-2-methylpropanoate <=> 2 H+ + NADH + Methylmalonate | cytosol | 1.2.1.3 | CP102272_1_22 or CP102272_1_2218 or CP102272_1_873 | -
rxn02853_c0: Imidazole acetaldehyde:NAD+ oxidoreductase | H2O + NAD + Imidazole acetaldehyde <=> 2 H+ + NADH + 4-Imidazoleacetate | cytosol | 1.2.1.3 | CP102272_1_22 or CP102272_1_2218 or CP102272_1_873 | -
rxn02996_c0: 4-Hydroxyphenylethanol:NAD+ oxidoreductase | NAD + Tyrosol <=> H+ + NADH + 4-Hydroxyphenylacetaldehyde | cytosol | 1.1.1.1 | CP102272_1_1549 or CP102272_1_1612 or CP102272_1_1655 or CP102272_1_22 or CP102272_1_2218 or CP102272_1_3946 or CP102272_1_874 | -
rxn03282_c0: rxn03282 | NAD + 5beta-Cholestane-3alpha,7alpha,26-triol <=> H+ + NADH + 3alpha,7alpha-Dihydroxy-5beta-cholestan-26-al | cytosol | 1.1.1.1 | CP102272_1_1549 or CP102272_1_1612 or CP102272_1_1655 or CP102272_1_22 or CP102272_1_2218 or CP102272_1_3946 or CP102272_1_874 | -
rxn03106_c0: 3alpha,7alpha-Dihydroxy-5beta-cholestan-26-al:NAD+ oxidoreductase | H2O + NAD + 3alpha,7alpha-Dihydroxy-5beta-cholestan-26-al <=> 2 H+ + NADH + 3alpha,7alpha-Dihydroxy-5beta-cholestanate | cytosol | 1.2.1.3 | CP102272_1_22 or CP102272_1_2218 or CP102272_1_873 | -
rxn03333_c0: 3,4-Dihydroxyphenylethyleneglycol:NAD+ oxidoreductase | NAD + 3,4-Dihydroxyphenylethyleneglycol <=> H+ + NADH + 3,4-Dihydroxymandelaldehyde | cytosol | 1.1.1.1 | CP102272_1_1549 or CP102272_1_1612 or CP102272_1_1655 or CP102272_1_22 or CP102272_1_2218 or CP102272_1_3946 or CP102272_1_874 | -
rxn03335_c0: 3,4-Dihydroxymandelaldehyde:NAD+ oxidoreductase | H2O + NAD + 3,4-Dihydroxymandelaldehyde <=> 2 H+ + NADH + Dihydroxymandelic acid | cytosol | 1.2.1.3 | CP102272_1_22 or CP102272_1_2218 or CP102272_1_873 | -
rxn03343_c0: 3-Methoxy-4-hydroxyphenylglycolaldehyde:NAD+ oxidoreductase | H2O + NAD + 3-Methoxy-4-hydroxyphenylglycolaldehyde <=> 2 H+ + NADH + Vanillylmandelic acid | cytosol | 1.2.1.3 | CP102272_1_22 or CP102272_1_2218 or CP102272_1_873 | -
rxn03354_c0: 5-Hydroxyindoleacetaldehyde:NAD+ oxidoreductase | H2O + NAD + 5-Hydroxyindoleacetaldehyde <=> 2 H+ + NADH + 5-Hydroxyindoleacetate | cytosol | 1.2.1.3 | CP102272_1_22 or CP102272_1_2218 or CP102272_1_873 | -
rxn03423_c0: N4-Acetylaminobutanal:NAD+ oxidoreductase | H2O + NAD + N4-Acetylaminobutanal <=> 2 H+ + NADH + 4-Acetamidobutanoate | cytosol | 1.2.1.3 | CP102272_1_22 or CP102272_1_2218 or CP102272_1_873 | -
rxn03598_c0: Chloroacetaldehyde:NAD+ oxidoreductase | H2O + NAD + 2-Chloroethanal <=> 2 H+ + NADH + Chloroacetic acid | cytosol | 1.2.1.3 | CP102272_1_22 or CP102272_1_2218 or CP102272_1_873 | -
rxn03955_c0: 3-Methylbutanol:NAD(P) oxidoreductase | NAD + Isoamyl alcohol <=> H+ + NADH + 3-Methylbutanal | cytosol | 1.1.1.1 | CP102272_1_1549 or CP102272_1_1612 or CP102272_1_1655 or CP102272_1_22 or CP102272_1_2218 or CP102272_1_3946 or CP102272_1_874 | -
rxn04234_c0: Aldehyde:NAD+ oxidoreductase | H2O + NAD + Perillaldehyde <=> 2 H+ + NADH + Perillic acid | cytosol | 1.2.1.3 | CP102272_1_22 or CP102272_1_2218 or CP102272_1_873 | -
rxn04726_c0: 1-hydroxymethylnaphthalene:NAD+ oxidoreductase | NAD + 1-Naphthalenemethanol <=> H+ + NADH + 1-Naphthaldehyde | cytosol | 1.1.1.1 | CP102272_1_1549 or CP102272_1_1612 or CP102272_1_1655 or CP102272_1_22 or CP102272_1_2218 or CP102272_1_3946 or CP102272_1_874 | -
rxn04736_c0: (2-naphthyl)methanol:NAD+ oxidoreductase | NAD + (2-Naphthyl)methanol <=> H+ + NADH + 2-Naphthaldehyde | cytosol | 1.1.1.1 | CP102272_1_1549 or CP102272_1_1612 or CP102272_1_1655 or CP102272_1_22 or CP102272_1_2218 or CP102272_1_3946 or CP102272_1_874 | -
rxn04908_c0: Trichloroethanol:NAD+ oxidoreductase | H+ + NADH + Chloral hydrate => H2O + NAD + Trichloroethanol | cytosol | 1.1.1.1 | CP102272_1_1549 or CP102272_1_1612 or CP102272_1_1655 or CP102272_1_22 or CP102272_1_2218 or CP102272_1_3946 or CP102272_1_874 | -
rxn09975_c0: 1-octanal dehydrogenase (NAD+) | H2O + NAD + octanal <=> 2 H+ + NADH + octanoate | cytosol | 1.2.1.3 | CP102272_1_22 or CP102272_1_2218 or CP102272_1_873 | -
rxn19124_c0: fatty aldehyde dehydrogenase | H2O + NAD + 1-Octanal <=> 2 H+ + NADH + octanoate | cytosol | 1.2.1.3 | CP102272_1_22 or CP102272_1_2218 or CP102272_1_873 | -
rxn11809_c0: alcophosphamide:NAD+ oxidoreductase | H+ + NADH + Aldophosphamide <=> NAD + Alcophosphamide | cytosol | 1.1.1.1 | CP102272_1_1549 or CP102272_1_1612 or CP102272_1_1655 or CP102272_1_22 or CP102272_1_2218 or CP102272_1_3946 or CP102272_1_874 | -
rxn11834_c0: 2-phenyl-1,3-propanediol monocarbamate:NAD+ oxidoreductase | NAD + 2-Phenyl-1,3-propanediol monocarbamate <=> H+ + NADH + 3-Carbamoyl-2-phenylpropionaldehyde | cytosol | 1.1.1.1 | CP102272_1_1549 or CP102272_1_1612 or CP102272_1_1655 or CP102272_1_22 or CP102272_1_2218 or CP102272_1_3946 or CP102272_1_874 | -
rxn11838_c0: 4-hydroxy-5-phenyltetrahydro-1,3-oxazin-2-one:NAD+ oxidoreductase | NAD + 4-Hydroxy-5-phenyltetrahydro-1,3-oxazin-2-one <=> H+ + NADH + 5-Phenyl-1,3-oxazinane-2,4-dione | cytosol | 1.1.1.1 | CP102272_1_1549 or CP102272_1_1612 or CP102272_1_1655 or CP102272_1_22 or CP102272_1_2218 or CP102272_1_3946 or CP102272_1_874 | -
rxn14054_c0: trans-3-Chloro-2-propene-1-ol:NAD+ oxidoreductase | NAD + trans-3-Chloro-2-propene-1-ol <=> H+ + NADH + 3-Chloroallyl aldehyde | cytosol | 1.1.1.1 | CP102272_1_1549 or CP102272_1_1612 or CP102272_1_1655 or CP102272_1_22 or CP102272_1_2218 or CP102272_1_3946 or CP102272_1_874 | -
rxn14089_c0: cis-3-Chloro-2-propene-1-ol:NAD+ oxidoreductase | NAD + cis-3-Chloro-2-propene-1-ol <=> H+ + NADH + cis-3-Chloroallyl aldehyde | cytosol | 1.1.1.1 | CP102272_1_1549 or CP102272_1_1612 or CP102272_1_1655 or CP102272_1_22 or CP102272_1_2218 or CP102272_1_3946 or CP102272_1_874 | -
rxn33160_c0: 3-Butyn-1-al:NAD+ oxidoreductase | H2O + NAD + 3-Butyn-1-al <=> 2 H+ + NADH + 3-Butynoate | cytosol | 1.2.1.3 | CP102272_1_22 or CP102272_1_2218 or CP102272_1_873 | -

Genes: CP102272_1_22, CP102272_1_2218, CP102272_1_873, CP102272_1_1549, CP102272_1_1612, CP102272_1_1655, CP102272_1_3946, CP102272_1_874, CP102272_1_1776, CP102272_1_4825, CP102272_1_556